One subsystem of SRR9220742.asm1 (Gibbons-Lab/2021_microbiome_course_data), a genome-scale metabolic model of an organism or community that the file does not name: 4 reactions and 5 genes.
The model file names no subsystems; reactions are grouped by the subsystem or pathway that their identifiers have in BiGG, VMH, KEGG or MetaCyc, so a group may be only a fragment of its pathway.

1. Aldehyde dehydrogenase  formaldehyde  NAD, EC 1.2.1.46
   Formaldehyde + H2O + NAD+ => Formate + 2 H+ + NADH  (cytosol)
   Genes: k141_19_156 or k141_23_149

2. Formyl coa hydrolase, EC 3.1.2.10
   Formyl-CoA(4-) + H2O => CoA + Formate + H+  (cytosol)
   Genes: k141_19_56

3. CMCBTFL
   Carboxymycobactin T (R=8 carbon, final carbon is carboxyl group) [cytosol] + Iron (Fe3+) [extracellular space] => Iron(III) chelated carboxymycobactin T (R=8 carbon, final carbon is carboxyl group) [cytosol]
   Genes: k141_14_13 and k141_19_402

4. CMCBTFU
   Iron(III) chelated carboxymycobactin T (R=8 carbon, final carbon is carboxyl group) => Carboxymycobactin T (R=8 carbon, final carbon is carboxyl group) + Iron (Fe3+) + H+  (cytosol)
   Genes: k141_14_13 and k141_19_402

Subsystem: Redox Metabolism